# Ribosome - Pseudomonas sp. ML2-2023-3
KEGG pathway psml03010
Organism: Pseudomonas sp. ML2-2023-3 (Prokaryotes > Bacteria > other Gammaproteobacteria > Pseudomonas)
The steps and any description are KEGG's general ones. This genome's genes are matched to them by orthology.
Only part of this genome's gene assignments is listed here.
Class: Genetic Information Processing > Translation

Genes:
  rplA (V6P94_05595): large subunit ribosomal protein L1 [K02863]
  rplJ (V6P94_05600): large subunit ribosomal protein L10 [K02864]
  rplK (V6P94_05590): large subunit ribosomal protein L11 [K02867]
  rplN (V6P94_05695): large subunit ribosomal protein L14 [K02874]
  rplO (V6P94_05740): large subunit ribosomal protein L15 [K02876]
  rplP (V6P94_05680): large subunit ribosomal protein L16 [K02878]
  rplQ (V6P94_05775): large subunit ribosomal protein L17 [K02879]
  rplR (V6P94_05725): large subunit ribosomal protein L18 [K02881]
  rplT (V6P94_18850): large subunit ribosomal protein L20 [K02887]
  rplU (V6P94_06880): large subunit ribosomal protein L21 [K02888]
  rplV (V6P94_05670): large subunit ribosomal protein L22 [K02890]
  rplW (V6P94_05655): large subunit ribosomal protein L23 [K02892]
  rplX (V6P94_05700): large subunit ribosomal protein L24 [K02895]
  rpmA (V6P94_06885): large subunit ribosomal protein L27 [K02899]
  rpmB (V6P94_03780): large subunit ribosomal protein L28 [K02902]
  rpmC (V6P94_05685): large subunit ribosomal protein L29 [K02904]
  rplC (V6P94_05645): large subunit ribosomal protein L3 [K02906]
  rpmD (V6P94_05735): large subunit ribosomal protein L30 [K02907]
  rpmE (V6P94_01435): large subunit ribosomal protein L31 [K02909]
  rpmF (V6P94_09635): large subunit ribosomal protein L32 [K02911]
  rpmG (V6P94_03775): large subunit ribosomal protein L33 [K02913]
  rpmH (V6P94_03070): large subunit ribosomal protein L34 [K02914]
  rpmI (V6P94_18855): large subunit ribosomal protein L35 [K02916]
  rpmJ (V6P94_05750): large subunit ribosomal protein L36 [K02919]
  rplE (V6P94_05705): large subunit ribosomal protein L5 [K02931]
  rplL (V6P94_05605): large subunit ribosomal protein L7/L12 [K02935]
  rplI (V6P94_00690): large subunit ribosomal protein L9 [K02939]
  rpsA (V6P94_11570): small subunit ribosomal protein S1 [K02945]
  rpsK (V6P94_05760): small subunit ribosomal protein S11 [K02948]
  rpsL (V6P94_05620): small subunit ribosomal protein S12 [K02950]
  rpsM (V6P94_05755): small subunit ribosomal protein S13 [K02952]
  rpsN (V6P94_05710): small subunit ribosomal protein S14 [K02954]
  rpsO (V6P94_23845): small subunit ribosomal protein S15 [K02956]
  rpsP (V6P94_22525): small subunit ribosomal protein S16 [K02959]
  rpsQ (V6P94_05690): small subunit ribosomal protein S17 [K02961]
  rpsR (V6P94_00700): small subunit ribosomal protein S18 [K02963]
  rpsS (V6P94_05665): small subunit ribosomal protein S19 [K02965]
  rpsB (V6P94_22210): small subunit ribosomal protein S2 [K02967]
  rpsU (V6P94_05290): small subunit ribosomal protein S21 [K02970]
  rpsC (V6P94_05675): small subunit ribosomal protein S3 [K02982]
  rpsD (V6P94_05765): small subunit ribosomal protein S4 [K02986]
  rpsE (V6P94_05730): small subunit ribosomal protein S5 [K02988]
  rpsF (V6P94_00705): small subunit ribosomal protein S6 [K02990]
  rpsG (V6P94_05625): small subunit ribosomal protein S7 [K02992]
  rpsH (V6P94_05715): small subunit ribosomal protein S8 [K02994]
  rpsI (V6P94_07415): small subunit ribosomal protein S9 [K02996]
